Pathway: Bacterial chemotaxis - Janthinobacterium sp. B9-8
KEGG pathway jab02030
Organism: Janthinobacterium sp. B9-8 (Prokaryotes > Bacteria > Betaproteobacteria > Janthinobacterium)
Genes are placed on KEGG's reference pathway by orthology. The organism may not use every step.
Class: Cellular Processes > Cell motility

## Interactions and regulation (reference wiring, genes placed by orthology)
  VN23_05095 [cheA] group (VN23_05095 [cheA], VN23_17330 [cheA], VN23_10205 [cheA], VN23_10255 [cheA]) activates VN23_01555 [cheY]/VN23_10210 [cheY]/VN23_10245 [cheY], VN23_16310 [cheB] group (VN23_16310 [cheB], VN23_05075 [cheB], VN23_17335 [cheB], VN23_10180 [cheB], VN23_00475 [cheBR]) and VN23_10235 [cheV]/VN23_10240 [cheV] by phosphorylation.
  VN23_16310 [cheB] group activates and inhibits VN23_07840 [mcp] group (VN23_07840 [mcp], VN23_08365 [mcp], VN23_08395 [mcp], VN23_03855 [mcp], VN23_04070 [mcp], VN23_04105 [mcp], VN23_05090 [mcp], VN23_00925 [mcp], VN23_01960 [mcp], VN23_05375 [mcp], VN23_01230 [mcp], VN23_02420 [mcp], VN23_04820 [mcp], VN23_10195 [mcp], VN23_10215 [mcp], VN23_10685 [mcp], VN23_18990 [mcp], VN23_19420 [mcp], VN23_20160 [mcp], VN23_21080 [mcp], VN23_10835 [mcp], VN23_11070 [mcp], VN23_11220 [mcp], VN23_13275 [mcp], VN23_13285 [mcp], VN23_13290 [mcp], VN23_13335 [mcp], VN23_13370 [mcp], VN23_13385 [mcp], VN23_14040 [mcp], VN23_15095 [mcp], VN23_16080 [mcp], VN23_16995 [mcp], VN23_18005 [mcp]) and VN23_14595 [aer] by demethylation.
  VN23_14595 [aer] activates the complex of VN23_05085 [cheW]/VN23_17320 [cheW]/VN23_10200 [cheW] + VN23_05095 [cheA] group.
  VN23_07840 [mcp] group activates the complex of VN23_05085 [cheW]/VN23_17320 [cheW]/VN23_10200 [cheW] + VN23_05095 [cheA] group.
  VN23_01555 [cheY]/VN23_10210 [cheY]/VN23_10245 [cheY] acts indirectly on the complex of VN23_20800 [fliN]/VN23_16520 [fliN] + fliM/VN23_16515 [fliM] + fliG.
  VN23_01555 [cheY]/VN23_10210 [cheY]/VN23_10245 [cheY] dissociates from VN23_06895 [cheC].
  VN23_06895 [cheC] binds VN23_05080 [cheD]/VN23_10185 [cheD].
  VN23_05080 [cheD]/VN23_10185 [cheD] activates VN23_07840 [mcp] group and VN23_14595 [aer].
  The complex of VN23_20800 [fliN]/VN23_16520 [fliN] + fliM/VN23_16515 [fliM] + fliG acts indirectly on the complex of motC/VN23_05985 [motA]/VN23_16450 [motA] + VN23_05990 [motB]/VN23_03170 [motB]/VN23_16445 [motB].
  VN23_08670 [cheR] group (VN23_08670 [cheR], VN23_17315 [cheR], VN23_10190 [cheR], VN23_00475 [cheBR]) activates and inhibits VN23_07840 [mcp] group and VN23_14595 [aer] by methylation.
  VN23_10250 [cheZ] inhibits VN23_01555 [cheY]/VN23_10210 [cheY]/VN23_10245 [cheY] by dephosphorylation.
  VN23_20800 [fliN]/VN23_16520 [fliN] inhibits VN23_01555 [cheY]/VN23_10210 [cheY]/VN23_10245 [cheY] by dephosphorylation.
  Maltose activates malE.
  D-Ribose activates VN23_02875 [rbsB]/VN23_02310 [rbsB]/VN23_18330 [rbsB].
  Dipeptide activates VN23_01260 [dppA]/VN23_16805 [dppA].

## Genes
  VN23_07840: hypothetical protein [K03406]
  VN23_08365: hypothetical protein [K03406]
  VN23_08395: hypothetical protein [K03406]
  VN23_03855: hypothetical protein [K03406]
  VN23_04070: hypothetical protein [K03406]
  VN23_04105: hypothetical protein [K03406]
  VN23_05090: hypothetical protein [K03406]
  VN23_00925: hypothetical protein [K03406]
  VN23_01960: chemotaxis protein [K03406]
  VN23_05375: hypothetical protein [K03406]
  VN23_01230: chemotaxis protein [K03406]
  VN23_02420: chemotaxis protein [K03406]
  VN23_04820: hypothetical protein [K03406]
  VN23_10195: chemotaxis protein [K03406]
  VN23_10215: hypothetical protein [K03406]
  VN23_10685: hypothetical protein [K03406]
  VN23_18990: hypothetical protein [K03406]
  VN23_19420: hypothetical protein [K03406]
  VN23_20160: hypothetical protein [K03406]
  VN23_21080: chemotaxis protein [K03406]
  VN23_10835: hypothetical protein [K03406]
  VN23_11070: hypothetical protein [K03406]
  VN23_11220: hypothetical protein [K03406]
  VN23_13275: hypothetical protein [K03406]
  VN23_13285: hypothetical protein [K03406]
  VN23_13290: hypothetical protein [K03406]
  VN23_13335: hypothetical protein [K03406]
  VN23_13370: hypothetical protein [K03406]
  VN23_13385: hypothetical protein [K03406]
  VN23_14040: hypothetical protein [K03406]
  VN23_15095: hypothetical protein [K03406]
  VN23_16080: hypothetical protein [K03406]
  VN23_16995: hypothetical protein [K03406]
  VN23_18005: hypothetical protein [K03406]
  VN23_14595: hypothetical protein [K03776]
  malE (VN23_08415): maltose ABC transporter substrate-binding protein MalE [K10108]
  VN23_02875: hypothetical protein [K10439]
  VN23_02310: D-ribose ABC transporter substrate-binding protein [K10439]
  VN23_18330: LacI family transcriptional regulator [K10439]
  VN23_01260: peptide ABC transporter substrate-binding protein [K12368]
  VN23_16805: peptide ABC transporter substrate-binding protein [K12368]
  VN23_05095: chemotaxis protein CheA [K03407; EC 2.7.13.3]
  VN23_17330: hybrid sensor histidine kinase/response regulator [K03407; EC 2.7.13.3]
  VN23_10205: chemotaxis protein CheA [K03407; EC 2.7.13.3]
  VN23_10255: chemotaxis protein CheA [K03407; EC 2.7.13.3]
  VN23_05085: hypothetical protein [K03408]
  VN23_17320: hypothetical protein [K03408]
  VN23_10200: chemotaxis protein CheW [K03408]
  VN23_01555: two-component system response regulator [K03413]
  VN23_10210: Fis family transcriptional regulator [K03413]
  VN23_10245: histidine kinase [K03413]
  VN23_06895: hypothetical protein [K03410]
  VN23_10250: protein phosphatase CheZ [K03414]
  VN23_16310: chemotaxis protein CheB [K03412; EC 3.1.1.61, 3.5.1.44]
  VN23_05075: chemotaxis response regulator protein-glutamate methylesterase [K03412; EC 3.1.1.61, 3.5.1.44]
  VN23_17335: chemotaxis response regulator protein-glutamate methylesterase [K03412; EC 3.1.1.61, 3.5.1.44]
  VN23_10180: chemotaxis response regulator protein-glutamate methylesterase [K03412; EC 3.1.1.61, 3.5.1.44]
  VN23_00475: chemotaxis protein CheR [K13924; EC 2.1.1.80, 3.1.1.61]
  VN23_10235: fused signal transduction protein/response regulator [K03415]
  VN23_10240: fused signal transduction protein/response regulator [K03415]
  VN23_05080: hypothetical protein [K03411; EC 3.5.1.44]
  VN23_10185: chemotaxis protein CheD [K03411; EC 3.5.1.44]
  VN23_08670: chemotaxis protein CheR [K00575; EC 2.1.1.80]
  VN23_17315: hypothetical protein [K00575; EC 2.1.1.80]
  VN23_10190: chemotaxis protein CheR [K00575; EC 2.1.1.80]
  fliG (VN23_16500): flagellar motor switch protein G [K02410]
  fliG (VN23_10160): flagellar motor switch protein G [K02410]
  fliM (VN23_20795): flagellar motor switch protein FliM [K02416]
  VN23_16515: hypothetical protein [K02416]
  VN23_20800: flagellar motor switch protein FliN [K02417]
  VN23_16520: flagellar motor switch protein FliN [K02417]
  VN23_05985: flagellar motor stator protein MotA [K02556]
  motC (VN23_20735): flagellar motor protein [K02556]
  VN23_16450: flagellar motor stator protein MotA [K02556]
  VN23_05990: flagellar motor protein MotB [K02557]
  VN23_03170: flagellar motor protein MotD [K02557]
  VN23_16445: histidine kinase [K02557]
